sucrose degradation in Arabidopsis thaliana
Subsystem of Arnold2014_fum2_Cold_Loopless_Rmax (HAHerrmann/FluxSamplingCol0Fum2), a genome-scale metabolic model of Arabidopsis thaliana. It holds 3 reactions and 10 genes.

reaction | equation | compartment | EC | gene rule | PMID
SucS_c: Suc synthase | Uridine diphosphate + Sucrose ⇌ UDP-Glucose + Fructose | cytosol | 2.4.1.13 | 4*(SUS1 or SUS2 or SUS4) | -
FrcK_c: Fructokinase | Fructose + ATP → ADP + H+, proton + Fructose 6-phosphate | cytosol | 2.7.1.4 | FLN1 or HXK2 or AT2G31390 or AT3G59480 | -
FrcFD_c: Fructofuranosidase | H2O, water + Sucrose → Glucose + Fructose | cytosol | 3.2.1.26 | CINV1 or CINV2 | -